Peptidoglycan biosynthesis in Hoylesella enoeca
Subsystem of 76123.5 (emmamglass/Bacterial_Pathogens_GENRE_Database), a genome-scale metabolic model of Hoylesella enoeca. It holds 7 reactions and 12 genes.
The model file names no subsystems; reactions are grouped by the subsystem or pathway that their identifiers have in BiGG, VMH, KEGG or MetaCyc, so a group may be only a fragment of its pathway.
Identifiers like net:Neut_0908 are KEGG genes, often of other species, which seem to stand in for this genome's matching genes.

reaction | equation | compartment | EC | gene rule | PMID
rxn03140_c: Udp-N-Acetylmuramoyl-L-Alanyl-D-Glutamyl-L-Lysine:Alanyl-D-Alanine Ligase (Adp-Forming) | UDP-N-acetylmuramoyl-L-alanyl-D-glutamyl-L-lysine + ATP + Ala-Ala <=> UDP-N-acetylmuramoyl-L-alanyl-D-glutamyl-L-lysyl-D-alanyl-D-alanine + ADP + Phosphate + H+ | cytosol | 6.3.2.10 | net:Neut_0908 or hmo:HM1_1592 or peo:AS203_10030 | -
rxn06718_c: [Poly-N-Acetyl-D-Glucosaminyl-(1->4)-(N-Acetyl-D-Muramoylpentapeptide)]-Diphosphoundecaprenol:[N-Acetyl-D-Glucosaminyl-(1->4)-N-Acetyl-D-Muramoylpentapeptide]-Diphosphoundecaprenol Polysaccharidetransferase | Bactoprenyl diphosphate => Undecaprenyl-diphospho-N-acetylmuramoyl--N-acetylglucosamine-L-ala-D-glu-meso-2-6-diaminopimeloyl-D-ala-D-ala | cytosol | 2.4.1.129 | dol:Dole_0908 or gfe:Gferi_05700 or hqi:H9L05_18210 or mos:AXE82_00405 | -
rxn03408_c: Udp-N-Acetyl-D-Glucosamine:Undecaprenyl-Diphospho-N-Acetylmuramoyl-L-Alanyl-Gamma-D-Glutamyl-Meso-2,6-Diaminopimeloyl-D-Alanyl-D-Alanine 4-Beta-N-Acetylglucosaminlytransferase | Undecaprenyl-diphospho-N-acetylmuramoyl-L-alanyl-D-glutamyl-meso-2-6-diaminopimeloyl-D-alanyl-D-alanine + UDP-N-acetylglucosamine <=> Undecaprenyl-diphospho-N-acetylmuramoyl--N-acetylglucosamine-L-ala-D-glu-meso-2-6-diaminopimeloyl-D-ala-D-ala + UDP | cytosol | 2.4.1.227 | peo:AS203_00500 or lxy:O159_16300 | -
rxn03901_c: Undecaprenyl-diphosphate phosphohydrolase | Bactoprenyl diphosphate + H2O => Phosphate + 2 H+ + Undecaprenylphosphate | cytosol | 3.6.1.27 | peo:AS203_09285 or peo:AS203_07885 | -
rxn03903_c: Udpmurac(Oyl-L-Ala-D-Gamma-Glu-L-Lys-D-Ala-D-Ala):Undecaprenyl-Phosphate Phospho-N-Acetylmuramoyl-Pentapeptide-Transferase | UDPMurAc(oyl-L-Ala-D-gamma-Glu-L-Lys-D-Ala-D-Ala) + Undecaprenylphosphate <=> MurAc(oyl-L-Ala-D-gamma-Glu-L-Lys-D-Ala-D-Ala)-diphospho- undecaprenol + UMP | cytosol | 2.7.8.13 | peo:AS203_00445 | -
rxn03904_c: Udp-N-Acetylmuramoyl-L-Alanyl-Gamma-D-Glutamyl-Meso-2,6-Diaminopimeloyl-D-Alanyl-D-Alanine:Undecaprenyl-Phosphate Phospho-N-Acetylmuramoyl-Pentapeptide-Transferase | Undecaprenylphosphate + UDP-N-acetylmuramoyl-L-alanyl-D-glutamyl-6-carboxy-L-lysyl-D-alanyl- D-alanine <=> UMP + Undecaprenyl-diphospho-N-acetylmuramoyl-L-alanyl-D-glutamyl-meso-2-6-diaminopimeloyl-D-alanyl-D-alanine | cytosol | 2.7.8.13 | peo:AS203_00445 | -
rxn03933_c: Udp-N-Acetyl-D-Glucosamine:N-Acetyl-Alpha-D-Muramyl(Oyl-L-Ala-Gamma-D-Glu-L-Lys-D-Ala-D-Ala)-Diphosphoundecaprenol 4-Beta-N-Acetylglucosaminlytransferase | MurAc(oyl-L-Ala-D-gamma-Glu-L-Lys-D-Ala-D-Ala)-diphospho- undecaprenol + UDP-N-acetylglucosamine <=> Undecaprenyl-diphospho-N-acetylmuramoyl-(N-acetylglucosamine)-L-alanyl-gamma-D-glutamyl-L-lysyl-D-alanyl-D-alanine + UDP | cytosol | 2.4.1.227 | peo:AS203_00500 or lxy:O159_16300 | -